One subsystem of MegaModel for ASV00410 from 2 GCFs (ModelSEED/ProjectNotebooks), a genome-scale metabolic model of an organism or community that the file does not name: 3 reactions and 2 genes.
The model file names no subsystems; reactions are grouped by the subsystem or pathway that their identifiers have in BiGG, VMH, KEGG or MetaCyc, so a group may be only a fragment of its pathway.

1. geranylgeranyltranstransferase, EC 2.5.1.81
   2-trans,6-trans,10-trans-geranylgeranyl diphosphate(3-) + Isopentenyl diphosphate -> all-trans-Pentaprenyl diphosphate + Diphosphate  (cytosol)
   Genes: g.24438.CDS.1612 or g.24438.CDS.378

2. trans-pentaprenyltranstransferase, EC 2.5.1.90
   Isopentenyl diphosphate + all-trans-Pentaprenyl diphosphate -> all-trans-Hexaprenyl diphosphate + Diphosphate  (cytosol)
   Genes: g.24438.CDS.1612 or g.24438.CDS.378

3. all-trans-Heptaprenyltransferase, EC 2.5.1.90
   all-trans-Heptaprenyl diphosphate + Isopentenyl diphosphate -> all-trans-Octaprenyl diphosphate + Diphosphate  (cytosol)
   Genes: g.24438.CDS.1612

Genes: g.24438.CDS.1612, g.24438.CDS.378

Subsystem: Terpenoid backbone biosynthesis